SR_BR (itsamit/BovineGut): Naphthalene degradation
Organism: an organism or community that the file does not name
14 reactions and 4 genes.
The model file names no subsystems; reactions are grouped by the subsystem or pathway that their identifiers have in BiGG, VMH, KEGG or MetaCyc, so a group may be only a fragment of its pathway.

reaction | equation | compartment | EC | gene rule | PMID
rxn04723_c0sr: rxn04723 | 3-Methylsalicylaldehyde + H2O + NAD <=> 3-Methylsalicylate + NADH + 2 H+ | c0sr | 1.2.1.- | fig|6666666.1104745.peg.569 | -
rxn04736_c0sr: 2 naphthylmethanol NAD plus oxidoreductase | (2-Naphthyl)methanol + NAD <=> NADH + H+ + 2-Naphthaldehyde | c0sr | 1.1.1.1 | fig|6666666.1104745.peg.243 | -
rxn04737_c0sr: rxn04737 | 2-Naphthaldehyde + H2O + NAD <=> 2-Naphthoic acid + NADH + 2 H+ | c0sr | 1.2.1.- | fig|6666666.1104745.peg.569 | -
rxn02107_c0sr: salicylaldehyde:NAD+ oxidoreductase | Salicylaldehyde + H2O + NAD <=> SALC + NADH + 2 H+ | c0sr | 1.2.1.-, 1.2.1.65 | fig|6666666.1104745.peg.569 | -
rxn04726_c0sr: 1 hydroxymethylnaphthalene NAD plus oxidoreductase | 1-Naphthalenemethanol + NAD <=> NADH + H+ + 1-Naphthaldehyde | c0sr | 1.1.1.1 | fig|6666666.1104745.peg.243 | -
rxn04727_c0sr: rxn04727 | 1-Naphthaldehyde + H2O + NAD <=> 1-Naphthoic acid + NADH + 2 H+ | c0sr | 1.2.1.- | fig|6666666.1104745.peg.569 | -
rxn04744_c0sr: rxn04744 | 4-Hydroxymethylsalicylaldehyde + H2O + NAD <=> 4-Hydroxymethylsalicylate + NADH + 2 H+ | c0sr | 1.2.1.- | fig|6666666.1104745.peg.569 | -
rxn04723_c0br: rxn04723 | 3-Methylsalicylaldehyde + H2O + NAD <=> 3-Methylsalicylate + NADH + 2 H+ | c0br | 1.2.1.- | fig|6666666.1104739.peg.1038 | -
rxn04736_c0br: 2 naphthylmethanol NAD plus oxidoreductase | (2-Naphthyl)methanol + NAD <=> NADH + H+ + 2-Naphthaldehyde | c0br | 1.1.1.1 | fig|6666666.1104739.peg.953 | -
rxn04737_c0br: rxn04737 | 2-Naphthaldehyde + H2O + NAD <=> 2-Naphthoic acid + NADH + 2 H+ | c0br | 1.2.1.- | fig|6666666.1104739.peg.1038 | -
rxn02107_c0br: salicylaldehyde:NAD+ oxidoreductase | Salicylaldehyde + H2O + NAD <=> SALC + NADH + 2 H+ | c0br | 1.2.1.-, 1.2.1.65 | fig|6666666.1104739.peg.1038 | -
rxn04726_c0br: 1 hydroxymethylnaphthalene NAD plus oxidoreductase | 1-Naphthalenemethanol + NAD <=> NADH + H+ + 1-Naphthaldehyde | c0br | 1.1.1.1 | fig|6666666.1104739.peg.953 | -
rxn04727_c0br: rxn04727 | 1-Naphthaldehyde + H2O + NAD <=> 1-Naphthoic acid + NADH + 2 H+ | c0br | 1.2.1.- | fig|6666666.1104739.peg.1038 | -
rxn04744_c0br: rxn04744 | 4-Hydroxymethylsalicylaldehyde + H2O + NAD <=> 4-Hydroxymethylsalicylate + NADH + 2 H+ | c0br | 1.2.1.- | fig|6666666.1104739.peg.1038 | -